1353.8 (emmamglass/PATHGENN): Xylene degradation
Organism: Enterococcus gallinarum
3 reactions and 3 genes.
The model file names no subsystems; reactions are grouped by the subsystem or pathway that their identifiers have in BiGG, VMH, KEGG or MetaCyc, so a group may be only a fragment of its pathway.
The model names genes by KEGG entries, such as ecas:ECBG_00786. These are probably homologs, not this organism's own genes.

reaction | equation | compartment | EC | gene rule | PMID
2-Hydroxy-5-Methyl-Cis,Cis-Muconate 2-Oxo-5-Methyl-Cis-Muconate Isomerase | 2-Hydroxy-5-methyl-cis,cis-muconate <-> 2-Oxo-5-methyl-cis-muconate | cytosol | 5.3.2.- | ecas:ECBG_00786 | -
4-Methylcatechol:oxygen 2,3-oxidoreductase(decyclizing) | 4-Methylcatechol + O2 -> 2-Hydroxy-5-methyl-cis,cis-muconic semialdehyde + H+ | cytosol | 1.13.11.2 | ega:AL523_07100 or ega:AL523_11745 | -
3-Methylcatechol:oxygen 2,3-oxidoreductase(decyclizing) | 3-Methylcatechol + O2 -> 2-Hydroxy-6-oxo-hept-2,4-dienoate + H+ | cytosol | 1.13.11.2 | ega:AL523_07100 or ega:AL523_11745 | -

Genes: ecas:ECBG_00786, ega:AL523_07100, ega:AL523_11745